blankName (QuantitativeBiology/ai-hackathon-humangem): genome-scale metabolic model of Homo sapiens
File medium-596d0d8beb7cba6b_human1-1.19.0_P1.xml.gz in the GitHub repository QuantitativeBiology/ai-hackathon-humangem.
release_status: release candidate (P1 per D11; built before T1)
model_id: medium-596d0d8beb7cba6b
medium: M2(f=1) DMEM:F12+cortisol+ethanolamine+phosphoethanolamine+triiodothyronine
medium_source_tier: onboarded_sensitivity:1
git_commit: b200324e1cd2eb5a760e6213f188eb33fa0dc7ac
input_shas: {"data/Human1/data/metabolicTasks/metabolicTasks_Essential.txt": "d0c58503fc44d1eb49ea1b89f4cc90930a06bcd2c3972083c0986cfb126a0f18", "data/Human1/model/Human-GEM.xml": "5aa161fbd52e79051dc445d87965db0716219d95ef1a6f0a8c5bd51fd60e075c", "data/depmap/Model.csv": "65eb1895800e71a963a3ab56e5d08c8d006cb0d9e7aa68f7e34a3810a2a3cbc7", "results/m6/scores/line_assignment.tsv": "ab0faa7b5b4e8f2638fa814d20a967f53edde7b82baa792d1dd3f9807e734858", "results/m6/scores/w3_mev.tsv": "4fe6bb5a8dc5f4cb22319287ccb9749cf267674bc22f215240058f236331fefd", "results/m6/sweeps/catalog.tsv": "c7b906bf2b31340fcab1f5ac0510a2916bcaadc822383a0125911048721d9cb2", "results/m6/sweeps/ratio_r_human1.parquet": "71267b89b247793898f6e0441612e83dab223c53a9e14b6c5fe95c3cf17b7f18", "results/w2/controls/line_sweeps.tsv": "404018a7ec576e3dcb1d0467f758dcf9653715e286636c5ee5119f5cb21af42e", "results/w2/floor/floor.tsv": "7f6f44ddbd1d82944560d7815f520bc904d41430d945d34d412e8da72434a4b2", "results/w2/floor/floor_mult.tsv": "c691d206f1c1b33ed5668b3e82b1ea71f10eee5f9927e2a7127300d4fbbc5e7b", "results/w2/floor/requirements.tsv": "8365032f180e4dd050ceeca50abae69f7211da5d52f5decb56c40dba2f5b74cc", "results/w2/ko/ratio_r_human1.parquet": "e8050295406794d739b071f669992063f03bebe6f98b47c296803bfe192722ad", "results/w2/media_library/compositions.tsv": "1ae56834254ba1991d25461e1d950962e00f6cd23a5f2ce0c72832d2b2cd8326", "results/w2/media_library/exchange_map.tsv": "b38111abb246e55955b4ca6b65869a3d8e0d84136679ab7c07f7549bf
repaired_reactions: none (generic parent; no context family, nothing pruned or re-opened)
flags: W3-D1;W3-MEV;W2-SHUF;W2-MOPEN

The model has 12971 reactions, 8455 metabolites and 2887 genes. Metabolites by compartment: cytosol 3341, extracellular 1660, endoplasmic reticulum 971, mitochondria 931, peroxisome 507, lysosome 452, Golgi apparatus 361, nucleus 212, inner mitochondria 20.

Subsystems (reactions, genes):
- Transport reactions: 4157, 563
- Exchange/demand reactions: 1658, 0
- Drug metabolism: 572, 55
- Fatty acid oxidation: 441, 70
- Bile acid biosynthesis: 256, 94
- Peptide metabolism: 242, 0
- Formation and hydrolysis of cholesterol esters: 179, 4
- Leukotriene metabolism: 170, 199
- Isolated: 158, 524
- Xenobiotics metabolism: 158, 110
- Phenylalanine, tyrosine and tryptophan biosynthesis: 157, 133
- Arachidonic acid metabolism: 138, 107
- Carnitine shuttle (endoplasmic reticular): 131, 7
- Sphingolipid metabolism: 131, 130
- Nucleotide metabolism: 125, 151
- Carnitine shuttle (mitochondrial): 112, 8
- Purine metabolism: 109, 136
- Glycerophospholipid metabolism: 102, 106
- Arginine and proline metabolism: 99, 58
- N-glycan metabolism: 95, 69
- Inositol phosphate metabolism: 93, 101
- Retinol metabolism: 93, 129
- Steroid metabolism: 92, 88
- Miscellaneous: 80, 95
- Tyrosine metabolism: 78, 60
- Pyrimidine metabolism: 76, 71
- Glycerolipid metabolism: 76, 65
- Keratan sulfate degradation: 76, 13
- Fatty acid biosynthesis: 75, 27
- Omega-3 fatty acid metabolism: 74, 52
- Prostaglandin biosynthesis: 71, 49
- Acyl-CoA hydrolysis: 68, 9
- Fatty acid activation (cytosolic): 67, 16
- Estrogen metabolism: 66, 68
- Folate metabolism: 64, 18
- Glycine, serine and threonine metabolism: 63, 59
- Eicosanoid metabolism: 60, 42
- Cholesterol metabolism: 60, 31
- Omega-6 fatty acid metabolism: 59, 38
- Keratan sulfate biosynthesis: 59, 22
- Carnitine shuttle (cytosolic): 57, 3
- Beta oxidation of even-chain fatty acids (mitochondrial): 57, 14
- Fatty acid activation (endoplasmic reticular): 55, 10
- Valine, leucine, and isoleucine metabolism: 53, 68
- Glycosphingolipid biosynthesis-lacto and neolacto series: 51, 27
- Vitamin E metabolism: 51, 55
- Fatty acid metabolism: 51, 7
- Beta oxidation of even-chain fatty acids (peroxisomal): 50, 9
- Blood group biosynthesis: 49, 16
- Pool reactions: 48, 11
- Cysteine and methionine metabolism: 46, 43
- Chondroitin / heparan sulfate biosynthesis: 45, 43
- Glycolysis / Gluconeogenesis: 44, 73
- Chondroitin sulfate degradation: 44, 17
- Lysine metabolism: 42, 49
- Alanine, aspartate and glutamate metabolism: 41, 35
- Starch and sucrose metabolism: 38, 31
- Amino sugar and nucleotide sugar metabolism: 38, 32
- Beta oxidation of unsaturated fatty acids (n-9) (peroxisomal): 38, 9
- Beta oxidation of odd-chain fatty acids (mitochondrial): 38, 11
- Glycosphingolipid biosynthesis-ganglio series: 37, 25
- Androgen metabolism: 36, 23
- Nicotinate and nicotinamide metabolism: 36, 46
- Protein degradation: 35, 20
- Linoleate metabolism: 35, 63
- Pyruvate metabolism: 34, 47
- Tricarboxylic acid cycle and glyoxylate/dicarboxylate metabolism: 34, 47
- Vitamin D metabolism: 34, 10
- Bile acid recycling: 33, 16
- Fatty acid biosynthesis (even-chain): 32, 6
- Fatty acid biosynthesis (unsaturated): 32, 15
- Glycosylphosphatidylinositol (GPI)-anchor biosynthesis: 31, 28
- Heparan sulfate degradation: 30, 13
- Fatty acid biosynthesis (odd-chain): 29, 1
- Porphyrin metabolism: 28, 22
- Cholesterol biosynthesis 1 (Bloch pathway): 27, 19
- Biopterin metabolism: 27, 12
- Pentose phosphate pathway: 26, 27
- Propanoate metabolism: 25, 43
- Glycosphingolipid metabolism: 25, 75
- Pantothenate and CoA metabolism: 25, 13
- Protein assembly: 24, 13
- Fructose and mannose metabolism: 23, 32
- Metabolism of other amino acids: 23, 28
- Beta oxidation of poly-unsaturated fatty acids (mitochondrial): 22, 8
- Galactose metabolism: 21, 26
- Aminoacyl-tRNA biosynthesis: 21, 21
- Acylglycerides metabolism: 21, 38
- Beta oxidation of unsaturated fatty acids (n-9) (mitochondrial): 21, 12
- Histidine metabolism: 20, 56
- Fatty acid elongation (even-chain): 20, 15
- Beta oxidation of phytanic acid (peroxisomal): 20, 13
- Serotonin and melatonin biosynthesis: 20, 54
- Phosphatidylinositol phosphate metabolism: 20, 22
- O-glycan metabolism: 19, 31
- Beta oxidation of di-unsaturated fatty acids (n-6) (peroxisomal): 18, 9
- Beta oxidation of di-unsaturated fatty acids (n-6) (mitochondrial): 18, 13
- Terpenoid backbone biosynthesis: 18, 15
- Artificial reactions: 18, 0
- Tryptophan metabolism: 17, 21
- Glutathione metabolism: 17, 32
- Beta oxidation of unsaturated fatty acids (n-7) (mitochondrial): 17, 12
- Pentose and glucuronate interconversions: 16, 14
- Beta-alanine metabolism: 16, 20
- Cholesterol biosynthesis 3 (Kandustch-Russell pathway): 16, 9
- Ether lipid metabolism: 16, 43
- Ascorbate and aldarate metabolism: 15, 10
- Beta oxidation of branched-chain fatty acids (mitochondrial): 13, 9
- Fatty acid elongation (odd-chain): 12, 15
- Fatty acid desaturation (even-chain): 12, 5
- Biotin metabolism: 12, 2
- Dietary fiber binding: 12, 0
- Glycosphingolipid biosynthesis-globo series: 11, 15
- Glucocorticoid biosynthesis: 11, 8
- Vitamin B6 metabolism: 11, 7
- Sulfur metabolism: 10, 10
- Oxidative phosphorylation: 10, 106
- ROS detoxification: 10, 4
- Ubiquinone synthesis: 10, 3
- Vitamin A metabolism: 10, 8
- Butanoate metabolism: 9, 18
- C5-branched dibasic acid metabolism: 9, 6
- Protein modification: 8, 8
- Carnitine shuttle (peroxisomal): 8, 7
- Beta oxidation of unsaturated fatty acids (n-7) (peroxisomal): 8, 9
- Riboflavin metabolism: 7, 13
- Thiamine metabolism: 7, 6
- Phenylalanine metabolism: 6, 3
- Lipoic acid metabolism: 4, 3
- Cholesterol biosynthesis 2: 4, 3
- Vitamin B12 metabolism: 4, 2
- Ubiquinone and other terpenoid-quinone biosynthesis: 4, 1
- Heme degradation: 3, 3
- Fatty acid desaturation (odd-chain): 2, 2
- Alkaloids biosynthesis: 2, 0
- Vitamin C metabolism: 2, 3
- Vitamin B2 metabolism: 2, 2
- Hippurate metabolism: 2, 0
- octane oxidation: 2, 3
- Toluene degradation: 2, 1
- Insect hormone biosynthesis: 2, 1
- Beta oxidation of odd-chain fatty acids (peroxisomal): 1, 0
- Glyoxylate and dicarboxylate metabolism: 1, 2
- Urea cycle: 1, 0
- Triacylglycerol synthesis: 1, 0
- Fatty acid degradation: 1, 1
- Pentose Phosphate Pathway: 1, 2

Biomass reaction Generic Human Biomass Reaction: 0.505626 alanine [cytosol] + 0.35926 arginine [cytosol] + 0.279425 asparagine [cytosol] + 0.352607 aspartate [cytosol] + 20.7045 ATP [cytosol] + 0.020401 cholesterol [cytosol] + 0.011658 CL pool [cytosol] + 0.039036 CTP [cytosol] + 0.046571 cysteine [cytosol] + 0.013183 dATP [nucleus] + 0.009442 dCTP [nucleus] + 0.009898 dGTP [nucleus] + 0.013091 dTTP [nucleus] + 0.275194 glucose-6-phosphate [cytosol] + 0.385872 glutamate [cytosol] + 0.325996 glutamine [cytosol] + 0.538891 glycine [cytosol] + 0.036117 GTP [cytosol] + 20.6508 H2O [cytosol] + 0.126406 histidine [cytosol] + 0.286078 isoleucine [cytosol] + 0.545544 leucine [cytosol] + 0.592114 lysine [cytosol] + 0.153018 methionine [cytosol] + 0.154463 PC-LD pool [cytosol] + 0.055374 PE-LD pool [cytosol] + 0.259466 phenylalanine [cytosol] + 0.023315 PI pool [cytosol] + 0.412484 proline [cytosol] + 0.005829 PS-LD pool [cytosol] + 0.392525 serine [cytosol] + 0.017486 SM pool [cytosol] + 0.31269 threonine [cytosol] + 0.013306 tryptophan [cytosol] + 0.159671 tyrosine [cytosol] + 0.053446 UTP [cytosol] + 0.352607 valine [cytosol] + 0.002914 PG-CL pool [cytosol] => 20.6508 ADP [cytosol] + 20.6508 H+ [cytosol] + 20.6508 Pi [cytosol] + biomass [cytosol]

Biomass reaction Biomass maintenance reaction without replication precursors: 0.50563 alanine + 0.35926 arginine + 0.27942 asparagine + 0.35261 aspartate + 20.7045 ATP + 0.020401 cholesterol + 0.011658 CL pool + 0.039036 CTP + 0.046571 cysteine + 0.27519 glucose-6-phosphate + 0.38587 glutamate + 0.326 glutamine + 0.53889 glycine + 0.036117 GTP + 20.6508 H2O + 0.12641 histidine + 0.28608 isoleucine + 0.54554 leucine + 0.59211 lysine + 0.15302 methionine + 0.15446 PC-LD pool + 0.055374 PE-LD pool + 0.25947 phenylalanine + 0.023315 PI pool + 0.41248 proline + 0.005829 PS-LD pool + 0.39253 serine + 0.017486 SM pool + 0.31269 threonine + 0.013306 tryptophan + 0.15967 tyrosine + 0.053446 UTP + 0.35261 valine + 0.002914 PG-CL pool => 20.6508 ADP + 20.6508 H+ + 20.6508 Pi + biomass